model_glucose_xylose (bioasp/seed2lp): Valine, leucine, and isoleucine metabolism
Organism: Escherichia coli str. K-12 substr. MG1655
16 reactions and 15 genes.
The model file names no subsystems; reactions are grouped by the subsystem or pathway that their identifiers have in BiGG, VMH, KEGG or MetaCyc, so a group may be only a fragment of its pathway.

1. Dihydroxy-acid dehydratase (2,3-dihydroxy-3-methylbutanoate), EC 4.2.1.9
   (R)-2,3-Dihydroxy-3-methylbutanoate => 3-Methyl-2-oxobutanoate + H2O  (cytosol)
   Genes: ilvD

2. 2-isopropylmalate synthase, EC 2.3.3.13
   3-Methyl-2-oxobutanoate + Acetyl-CoA + H2O => 3-Carboxy-3-hydroxy-4-methylpentanoate + CoA + H+  (cytosol)
   Genes: leuA

3. 2-isopropylmalate hydratase, EC 4.2.1.33
   2-Isopropylmaleate + H2O <=> 3-Carboxy-3-hydroxy-4-methylpentanoate  (cytosol)
   Genes: leuD and leuC

4. Valine transaminase, EC 2.6.1.42, 2.6.1.6
   2-Oxoglutarate + L-Valine <=> 3-Methyl-2-oxobutanoate + L-Glutamate  (cytosol)
   Genes: ilvE

5. Valine-pyruvate aminotransferase, EC 2.6.1.66
   3-Methyl-2-oxobutanoate + L-Alanine <=> Pyruvate + L-Valine  (cytosol)
   Genes: avtA

6. 2-aceto-2-hydroxybutanoate synthase, EC 2.2.1.6
   2-Oxobutanoate + H+ + Pyruvate => (S)-2-Aceto-2-hydroxybutanoate + CO2  (cytosol)
   Genes: (ilvN and ilvB) or (ilvI and ilvH)

7. Ketol-acid reductoisomerase (2-Acetolactate), EC 1.1.1.86
   (S)-2-Aceto-2-hydroxybutanoate + H+ + NADPH <=> (R)-2,3-Dihydroxy-3-methylpentanoate + NADP+  (cytosol)
   Genes: ilvC

8. Dihydroxy-acid dehydratase (2,3-dihydroxy-3-methylpentanoate), EC 4.2.1.9
   (R)-2,3-Dihydroxy-3-methylpentanoate => (S)-3-Methyl-2-oxopentanoate + H2O  (cytosol)
   Genes: ilvD

9. Isoleucine transaminase, EC 2.6.1.42
   2-Oxoglutarate + L-Isoleucine <=> (S)-3-Methyl-2-oxopentanoate + L-Glutamate  (cytosol)
   Genes: ilvE

10. Leucine transaminase (irreversible), EC 2.6.1.42, 2.6.1.6, 2.6.1.67
   4-Methyl-2-oxopentanoate + L-Glutamate => 2-Oxoglutarate + L-Leucine  (cytosol)
   Genes: ilvE or tyrB

11. Acetolactate synthase, EC 2.2.1.6
   H+ + 2 Pyruvate => (S)-2-Acetolactate + CO2  (cytosol)
   Genes: (ilvN and ilvB) or (ilvI and ilvH)

12. Ketol-acid reductoisomerase (2,3-dihydroxy-3-methylbutanoate), EC 1.1.1.86, 1.1.1.383
   (R)-2,3-Dihydroxy-3-methylbutanoate + NADP+ <=> (S)-2-Acetolactate + H+ + NADPH  (cytosol)
   Genes: ilvC

13. 3-isopropylmalate dehydrogenase, EC 1.1.1.85
   3-Carboxy-2-hydroxy-4-methylpentanoate + NAD+ => 3-Carboxy-4-methyl-2-oxopentanoate + H+ + NADH  (cytosol)
   Genes: leuB

14. 2-Oxo-4-methyl-3-carboxypentanoate decarboxylation, EC 1.1.1.85
   3-Carboxy-4-methyl-2-oxopentanoate + H+ => 4-Methyl-2-oxopentanoate + CO2  (cytosol)
   Genes: none (spontaneous)

15. 3-isopropylmalate dehydratase, EC 4.2.1.33
   3-Carboxy-2-hydroxy-4-methylpentanoate <=> 2-Isopropylmaleate + H2O  (cytosol)
   Genes: leuD and leuC

16. L-threonine deaminase, EC 4.3.1.19
   L-Threonine => 2-Oxobutanoate + Ammonium  (cytosol)
   Genes: tdcB or ilvA